# Alanine, aspartate and glutamate metabolism - Mycobacterium tuberculosis Beijing/NITR203
KEGG pathway mtj00250
Organism: Mycobacterium tuberculosis Beijing/NITR203 (Prokaryotes > Bacteria > Actinomycetota > Mycobacterium)
The steps and any description are KEGG's general ones. This genome's genes are matched to them by orthology.
Class: Metabolism > Amino acid metabolism

GABA (gamma-Aminobutyrate) shunt (module M00027, complete in this genome)
1. L-Glutamate => 4-Aminobutanoate. L-Glutamate <=> 4-Aminobutanoate + CO2 (R00261, EC 4.1.1.15). Catalysed by glutamate decarboxylase: J112_18480.
2. 4-Aminobutanoate <=> Succinate semialdehyde. 4-Aminobutanoate + 2-Oxoglutarate <=> Succinate semialdehyde + L-Glutamate (R01648, EC 2.6.1.19). Catalysed by 4-aminobutyrate aminotransferase / (S)-3-amino-2-methylpropionate transaminase / 5-aminovalerate transaminase: J112_13885.
3. Succinate semialdehyde => Succinate. Succinate semialdehyde + NAD+ + H2O <=> Succinate + NADH + H+ (R00713, EC 1.2.1.16). Catalysed by succinate-semialdehyde dehydrogenase / glutarate-semialdehyde dehydrogenase: gabD1 (J112_01270), gabD2 (J112_09235). Alternatively: Succinate semialdehyde + NADP+ + H2O <=> Succinate + NADPH + H+ (R00714, EC 1.2.1.16, 1.2.1.79). Catalysed by succinate-semialdehyde dehydrogenase / glutarate-semialdehyde dehydrogenase: gabD1, gabD2.

Further reactions
L-Glutamate <=> Ammonia + 2-Oxoglutarate. L-Glutamate + NAD+ + H2O <=> 2-Oxoglutarate + Ammonia + NADH + H+ (R00243, EC 1.4.1.2). Catalysed by glutamate dehydrogenase: J112_13280.
L-Glutamate <=> Ammonia + 2-Oxoglutarate. L-Glutamate + NADP+ + H2O <=> 2-Oxoglutarate + Ammonia + NADPH + H+ (R00248, EC 1.4.1.13). Catalysed by glutamate synthase (NADPH) large chain: J112_20745; glutamate synthase (NADPH) small chain: gltD (J112_20740).
L-Glutamine + 2-Oxoglutarate => L-Glutamate. 2 L-Glutamate + NADP+ <=> L-Glutamine + 2-Oxoglutarate + NADPH + H+ (R00114, EC 1.4.1.13). Catalysed by glutamate synthase (NADPH) large chain: J112_20745; glutamate synthase (NADPH) small chain: gltD.
L-Glutamate => L-Glutamine. ATP + L-Glutamate + Ammonia <=> ADP + Orthophosphate + L-Glutamine (R00253, EC 6.3.1.2). Catalysed by glutamine synthetase: J112_10010, J112_15320, J112_11905, J112_11915.
L-Glutamine => Ammonia + L-Glutamate. L-Glutamine + H2O <=> L-Glutamate + Ammonia (R00256, EC 3.5.1.2, 6.3.5.5). Catalysed by carbamoyl-phosphate synthase large subunit: carB (J112_07455); carbamoyl-phosphate synthase small subunit: J112_07450; phosphoribosylformylglycinamidine synthase subunit PurQ / glutaminase: J112_04240.
L-Glutamine => Carbamoyl phosphate. 2 ATP + L-Glutamine + HCO3- + H2O <=> 2 ADP + Orthophosphate + L-Glutamate + Carbamoyl phosphate (R00575, EC 6.3.5.5). Catalysed by carbamoyl-phosphate synthase large subunit: carB; carbamoyl-phosphate synthase small subunit: J112_07450.
L-Glutamine => D-Glucosamine 6-phosphate. L-Glutamine + D-Fructose 6-phosphate <=> L-Glutamate + D-Glucosamine 6-phosphate (R00768, EC 2.6.1.16). Catalysed by glutamine---fructose-6-phosphate transaminase (isomerizing): J112_18500.
L-Glutamine => 5-Phosphoribosylamine. 5-Phosphoribosylamine + Diphosphate + L-Glutamate <=> L-Glutamine + 5-Phospho-alpha-D-ribose 1-diphosphate + H2O (R01072, EC 2.4.2.14). Catalysed by amidophosphoribosyltransferase: J112_04340.
(S)-1-Pyrroline-5-carboxylate <=> L-Glutamate. (S)-1-Pyrroline-5-carboxylate + NAD+ + 2 H2O <=> L-Glutamate + NADH + H+ (R00707, EC 1.2.1.88). Catalysed by 1-pyrroline-5-carboxylate dehydrogenase: J112_06410.
(S)-1-Pyrroline-5-carboxylate <=> L-Glutamate. (S)-1-Pyrroline-5-carboxylate + NADP+ + 2 H2O <=> L-Glutamate + NADPH + H+ (R00708, EC 1.2.1.88). Catalysed by 1-pyrroline-5-carboxylate dehydrogenase: J112_06410.
L-Alanine <=> Pyruvate. L-Alanine + 2-Oxoglutarate <=> Pyruvate + L-Glutamate (R00258, EC 2.6.1.2). Catalysed by alanine-synthesizing transaminase: J112_01815.
Pyruvate => L-Alanine. L-Alanine + NAD+ + H2O <=> Pyruvate + Ammonia + NADH + H+ (R00396, EC 1.4.1.1). Catalysed by alanine dehydrogenase: J112_14885.
L-Aspartate => Oxaloacetate. L-Aspartate + H2O + Oxygen <=> Oxaloacetate + Ammonia + Hydrogen peroxide (R00357, EC 1.4.3.16). Catalysed by L-aspartate oxidase: J112_08545.
L-Asparagine => L-Aspartate. L-Asparagine + H2O <=> L-Aspartate + Ammonia (R00485, EC 3.5.1.1). Catalysed by L-asparaginase: J112_08260.
L-Aspartate <=> L-Asparagine. ATP + L-Aspartate + L-Glutamine + H2O <=> AMP + Diphosphate + L-Asparagine + L-Glutamate (R00578, EC 6.3.5.4). Catalysed by asparagine synthase (glutamine-hydrolysing): J112_11805.
L-Aspartate => N6-(1,2-Dicarboxyethyl)-AMP. GTP + IMP + L-Aspartate <=> GDP + Orthophosphate + N6-(1,2-Dicarboxyethyl)-AMP (R01135, EC 6.3.4.4). Catalysed by adenylosuccinate synthase: J112_01920.
N6-(1,2-Dicarboxyethyl)-AMP => Fumarate. N6-(1,2-Dicarboxyethyl)-AMP <=> Fumarate + AMP (R01083, EC 4.3.2.2). Catalysed by adenylosuccinate lyase: J112_04175.
L-Aspartate => N-Carbamoyl-L-aspartate. Carbamoyl phosphate + L-Aspartate <=> Orthophosphate + N-Carbamoyl-L-aspartate (R01397, EC 2.1.3.2). Catalysed by aspartate carbamoyltransferase catalytic subunit: pyrB (J112_07435).
L-Aspartate => N-(L-Arginino)succinate. ATP + L-Citrulline + L-Aspartate <=> AMP + Diphosphate + N-(L-Arginino)succinate (R01954, EC 6.3.4.5). Catalysed by argininosuccinate synthase: J112_08870.
N-(L-Arginino)succinate => Fumarate. N-(L-Arginino)succinate <=> Fumarate + L-Arginine (R01086, EC 4.3.2.1). Catalysed by argininosuccinate lyase: J112_08875.

Modules complete in this genome
GABA (gamma-Aminobutyrate) shunt (M00027)
